Butanoate metabolism in Pseudomonas putida HB3267
Subsystem of AGORA2 Pseudomonas putida HB3267, a genome-scale metabolic model of Pseudomonas putida HB3267, version 2.01. It holds 13 reactions and 18 genes.
Reactions are grouped by the subsystem they have in other AGORA2 strains.

1. acyl-CoA dehydrogenase (hexanoyl-CoA), EC 1.3.8.1
   H+ + trans-Hex-2-enoyl-CoA + NADH <-> Hexanoyl-CoA (n-C6:0CoA) + NAD+  (cytoplasm)
   Genes: B479_RS08035

2. (R)-3-Hydroxybutanoate:NAD+ oxidoreductase, EC 1.1.1.30
   (R)-3-hydroxybutyrate + NAD+ <-> Acetoacetate + H+ + NADH  (cytoplasm)
   Genes: B479_RS12840

3. R R butanediol dehydrogenase, EC 1.1.1.4
   R R 2 3 Butanediol + NAD+ <-> (R)-Acetoin + H+ + NADH  (cytoplasm)
   Genes: B479_RS03305

4. acetoin dehydrogenase complex, EC 2.3.1.190
   (R)-Acetoin + CoA + NAD+ <-> Acetaldehyde + Acetyl-CoA + H+ + NADH  (cytoplasm)
   Genes: B479_RS03310 and B479_RS03320 and unknown gene and B479_RS03315

5. Acetyl-CoA:butyrate-CoA transferase, EC 2.8.3.8
   Acetyl-CoA + Butyrate -> Acetate + Butanoyl-CoA  (cytoplasm)

6. acyl-CoA dehydrogenase (butanoyl-CoA), EC 1.3.8.1
   crotonoyl-CoA(4-) + H+ + NADH <-> Butanoyl-CoA + NAD+  (cytoplasm)
   Genes: B479_RS08035 or B479_RS15655 or B479_RS15930 or B479_RS14895 or B479_RS09160 or B479_RS07475

7. acyl-CoA dehydrogenase (butanoyl-CoA)
   Butanoyl-CoA + FAD -> crotonoyl-CoA(4-) + FADH2  (cytoplasm)

8. glutaryl-CoA dehydrogenase, EC 1.3.8.6
   FAD + glutaryl-CoA(5-) + H+ -> crotonoyl-CoA(4-) + CO2 + FADH2  (cytoplasm)

9. Hydroxymethylglutaryl-CoA lyase, EC 4.1.3.4
   Hydroxymethylglutaryl-CoA -> Acetoacetate + Acetyl-CoA  (cytoplasm)
   Genes: B479_RS15175

10. acetoacetyl-CoA reductase reversible
   Acetoacetyl-CoA + H+ + NADPH -> (S)-3-hydroxybutanoyl-CoA(4-) + NADP+  (cytoplasm)
   Genes: B479_RS16120 or B479_RS01965

11. (S)-3-Hydroxybutanoyl-coa[c] 3-epimerase, EC 5.1.2.3
   (S)-3-hydroxybutanoyl-CoA(4-) <-> (R)-3-hydroxybutanoyl-CoA(4-)  (cytoplasm)
   Genes: B479_RS13125 or B479_RS08430 or B479_RS08080

12. (S,S)-Butane-2,3-diol:NAD+ oxidoreductase, EC 1.1.1.76
   (S,S)-2,3-Butanediol + NAD+ <-> (S)-Acetoin + H+ + NADH  (cytoplasm)
   Genes: B479_RS03305

13. succinate-semialdehyde dehydrogenase (NAD), reversible, EC 1.2.1.16, 1.2.1.24
   H2O + NAD+ + Succinic semialdehyde <-> 2 H+ + NADH + Succinate  (cytoplasm)
   Genes: B479_RS13650